Cardiolipin Biosynthesis CL(i-13:0/a-25:0/18:2(9Z,11Z)/a-15:0) (SMP0056562, PW057480)

Organism: Homo sapiens
Category: Disease

Reactions and transport:
1. NADH + Dihydroxyacetone phosphate + Hydrogen Ion => NAD + Glycerol 3-phosphate; enzyme: Glycerol-3-phosphate dehydrogenase [NAD(+)], cytoplasmic (GPD1)
2. Isotridecanoyl-CoA + Glycerol 3-phosphate => Coenzyme A + LPA(i-13:0/0:0); enzyme: Glycerol-3-phosphate acyltransferase 1, mitochondrial (GPAM)
3. LPA(i-13:0/0:0) + Anteisopentacosanoyl-CoA => Coenzyme A + PA(i-13:0/a-25:0); enzyme: 1-acyl-sn-glycerol-3-phosphate acyltransferase epsilon (AGPAT5)
4. Cytidine triphosphate + PA(i-13:0/a-25:0) => CDP-DG(i-13:0/a-25:0) + Pyrophosphate; enzyme: Phosphatidate cytidylyltransferase 2 (CDS2); EC 2.7.7.41
5. CDP-DG(i-13:0/a-25:0) + Glycerol 3-phosphate => Cytidine monophosphate + PGP(i-13:0/a-25:0); enzyme: CDP-diacylglycerol--glycerol-3-phosphate 3-phosphatidyltransferase, mitochondrial (PGS1); EC 2.7.8.5
6. Water + PGP(i-13:0/a-25:0) => PG(i-13:0/a-25:0) + Phosphate; enzyme: Phosphatidylglycerophosphatase and protein-tyrosine phosphatase 1 (PTPMT1)
7. CDP-DG(18:2(9Z,11Z)/a-15:0) + PG(i-13:0/a-25:0) => Cytidine monophosphate + CL(i-13:0/a-25:0/18:2(9Z,11Z)/a-15:0); enzyme: Cardiolipin synthase (CRLS1)

Linked pathways:
Glycolysis via Dihydroxyacetone phosphate

Proteins:
Phosphatidate cytidylyltransferase 2 (CDS2, O95674); Cardiolipin synthase (CRLS1, Q9UJA2); CDP-diacylglycerol--glycerol-3-phosphate 3-phosphatidyltransferase, mitochondrial (PGS1, Q32NB8); Glycerol-3-phosphate acyltransferase 1, mitochondrial (GPAM, Q9HCL2); Glycerol-3-phosphate dehydrogenase [NAD(+)], cytoplasmic (GPD1, P21695); Phosphatidylglycerophosphatase and protein-tyrosine phosphatase 1 (PTPMT1, Q8WUK0); 1-acyl-sn-glycerol-3-phosphate acyltransferase epsilon (AGPAT5, Q9NUQ2)

Metabolites:
Anteisopentacosanoyl-CoA; CDP-DG(18:2(9Z,11Z)/a-15:0); CDP-DG(i-13:0/a-25:0); CL(i-13:0/a-25:0/18:2(9Z,11Z)/a-15:0); Coenzyme A; Cytidine monophosphate; Cytidine triphosphate; Dihydroxyacetone phosphate; Glycerol 3-phosphate; Hydrogen Ion; Isotridecanoyl-CoA; LPA(i-13:0/0:0); NAD; NADH; PA(i-13:0/a-25:0); PG(i-13:0/a-25:0); PGP(i-13:0/a-25:0); Phosphate; Pyrophosphate; Water

Description:
Cardiolipin (CL) is an important component of the inner mitochondrial membrane where it constitutes about 20% of the total lipid composition. It is essential for the optimal function of numerous enzymes that are involved in mitochondrial energy metabolism. (Wikipedia) Cardiolipin biosynthesis occurs mainly in the mitochondria, but there also exists an alternative synthesis route for CDP-diacylglycerol that takes place in the endoplasmic reticulum. This second route may supplement this pathway. All membrane-localized enzymes are coloured dark green in the image. First, dihydroxyacetone phosphate (or glycerone phosphate) from glycolysis is used by the cytosolic enzyme glycerol-3-phosphate dehydrogenase [NAD(+)] to synthesize sn-glycerol 3-phosphate. Second, the mitochondrial outer membrane enzyme glycerol-3-phosphate acyltransferase esterifies an acyl-group to the sn-1 position of sn-glycerol 3-phosphate to form 1-acyl-sn-glycerol 3-phosphate (lysophosphatidic acid or LPA). Third, the enzyme 1-acyl-sn-glycerol-3-phosphate acyltransferase converts LPA into phosphatidic acid (PA or 1,2-diacyl-sn-glycerol 3-phosphate) by esterifying an acyl-group to the sn-2 position of the glycerol backbone. PA is then transferred to the inner mitochondrial membrane to continue cardiolipin synthesis. Fourth, magnesium-dependent phosphatidate cytidylyltransferase catalyzes the conversion of PA into CDP-diacylglycerol. Fifth, CDP-diacylglycerol--glycerol-3-phosphate 3-phosphatidyltransferase synthesizes phosphatidylglycerophosphate (PGP). Sixth, phosphatidylglycerophosphatase and protein-tyrosine phosphatase dephosphorylates PGP to form phosphatidylglycerol (PG). Last, cardiolipin synthase catalyzes the synthesis of cardiolipin by transferring a phosphatidyl group from a second CDP-diacylglycerol to PG. It requires a divalent metal cation cofactor. Newly synthesized cardiolipins undergo remodeling, a process carried out by the enzyme tafazzin. A mutated tafazzin gene disrupts this post-synthetic remodeling and causes Barth syndrome (BTHS), an X-linked human disease (PMID: 16973164). BTHS patients seem to lack acyl specificity and consequently, many potential cardiolipin species can exist (PMID: 16226238).

References:
PMID 16678169, PMID 21173190, PMID 22409430, PMID 18238778, PMID 16460752, PMID 24549054, PMID 7772607, PMID 14702039, PMID 17974005